Phosphotransferase system (PTS) - Klebsiella pneumoniae subsp. pneumoniae KPNIH29
KEGG pathway kpv02060
Organism: Klebsiella pneumoniae subsp. pneumoniae KPNIH29 (Prokaryotes > Bacteria > Enterobacteria > Klebsiella)
Genes are placed on KEGG's reference pathway by orthology. The organism may not use every step.
Class: Environmental Information Processing > Membrane transport

The phosphoenolpyruvate (PEP)-dependent phosphotransferase system (PTS) is a major mechanism used by bacteria for uptake of carbohydrates, particularly hexoses, hexitols, and disaccharides, where the source of energy is from PEP. The PTS consists of two general components, enzyme I (EI) and histidine phosphocarrier protein (HPr), and of membrane-bound sugar specific permeases (enzymes II). Each enzyme II (EII) complex consists of one or two hydrophobic integral membrane domains (domains C and D) and two hydrophilic domains (domains A and B). EII complexes may exist as distinct proteins or as a single multidomain protein. The PTS catalyzes the uptake of carbohydrates and their conversion into their respective phosphoesters during transport. There are four successive phosphoryl transfers in the PTS. Initial autophosphorylation of EI, using PEP as a substrate, is followed by transfer of the phosphoryl group from EI to HPr. EIIA catalyzes the self-phosphoryl transfer from HPr after which the phosphoryl group is transferred to histidine or cysteine residues of EIIB. The sugar is transported through the membrane-bound EIIC and is phosphorylated by the appropriate sugar-specific EIIB.

[Interactions and regulation (reference wiring, genes placed by orthology)]
  KPNIH29_19170 [ptsI] activates KPNIH29_23265 [ptsH]/KPNIH29_19165 [ptsH] by phosphorylation.
  KPNIH29_23265 [ptsH]/KPNIH29_19165 [ptsH] activates the complex of KPNIH29_19175 [crr] + KPNIH29_09875 [ptsG], KPNIH29_07860 [nagE], the complex of KPNIH29_12000 [malX] + KPNIH29_19175 [crr], KPNIH29_06830 [scrA], KPNIH29_18160 [bglF], the complex of KPNIH29_20730 [ascF] + KPNIH29_19175 [crr], the complex of KPNIH29_02685 [treB] + KPNIH29_19175 [crr], the complex of murP + KPNIH29_19175 [crr], the complex of KPNIH29_13995 [celB] group (KPNIH29_13995 [celB], KPNIH29_10875 [celB], KPNIH29_21685 [celB], KPNIH29_02675 [celB], KPNIH29_20835 [celB], KPNIH29_20845 [celB], KPNIH29_25940 [celB], KPNIH29_03660 [celB]) + KPNIH29_13970 [celA] group (KPNIH29_13970 [celA], KPNIH29_10865 [celA], KPNIH29_02665 [celA], KPNIH29_20840 [celA], KPNIH29_25935 [celA], KPNIH29_01115 [celA]) + KPNIH29_13965 [celC] group (KPNIH29_13965 [celC], KPNIH29_10880 [celC], KPNIH29_20850 [celC], KPNIH29_25945 [celC], KPNIH29_01110 [celC]), KPNIH29_13180 [cmtB]/KPNIH29_25260 [mtlA], the complex of KPNIH29_16660 [manZ] + KPNIH29_16655 [manY] + KPNIH29_07080 [manXa]/KPNIH29_16650 [manX], the complex of srlE + KPNIH29_20660 [srlB]/KPNIH29_10015 [srlB] + srlA, the complex of KPNIH29_23280 [gatB] + KPNIH29_23285 [gatC] + KPNIH29_23275 [gatA], the complex of KPNIH29_02325 [ulaA]/KPNIH29_13540 [ulaA]/KPNIH29_05665 [ulaA] + cmtB/KPNIH29_02335 [ulaC]/KPNIH29_05675 [ulaC] + KPNIH29_02330 [ulaB]/KPNIH29_13545 [ulaB]/KPNIH29_05670 [ulaB] and the complex of KPNIH29_07065 [gfrD]/KPNIH29_03580 [gfrD] + KPNIH29_03575 [gfrC] + KPNIH29_03570 [gfrB]/KPNIH29_07075 [gfrB] + KPNIH29_03565 [gfrA] by phosphorylation.
  The complex of KPNIH29_19175 [crr] + KPNIH29_09875 [ptsG] is linked to D-Glucose 6-phosphate (relation type not given).
  The complex of KPNIH29_16660 [manZ] + KPNIH29_16655 [manY] + KPNIH29_07080 [manXa]/KPNIH29_16650 [manX] is linked to D-Mannose 6-phosphate (relation type not given).
  KPNIH29_07860 [nagE] is linked to N-Acetyl-D-glucosamine 6-phosphate (relation type not given).
  The complex of KPNIH29_12000 [malX] + KPNIH29_19175 [crr] is linked to Maltose 6'-phosphate/D-Glucose 6-phosphate (relation type not given).
  The complex of KPNIH29_07065 [gfrD]/KPNIH29_03580 [gfrD] + KPNIH29_03575 [gfrC] + KPNIH29_03570 [gfrB]/KPNIH29_07075 [gfrB] + KPNIH29_03565 [gfrA] is linked to Fructoselysine 6-phosphate/Glucoselysine-6-phosphate (relation type not given).
  KPNIH29_18160 [bglF] is linked to Arbutin 6-phosphate/Salicin 6-phosphate (relation type not given).
  KPNIH29_06830 [scrA] is linked to Sucrose 6-phosphate (relation type not given).
  The complex of KPNIH29_20730 [ascF] + KPNIH29_19175 [crr] is linked to Arbutin 6-phosphate/Salicin 6-phosphate/6-Phospho-beta-D-glucosyl-(1,4)-D-glucose (relation type not given).
  The complex of murP + KPNIH29_19175 [crr] is linked to N-Acetylmuramic acid 6-phosphate (relation type not given).
  The complex of KPNIH29_02685 [treB] + KPNIH29_19175 [crr] is linked to alpha,alpha'-Trehalose 6-phosphate (relation type not given).
  The complex of KPNIH29_23280 [gatB] + KPNIH29_23285 [gatC] + KPNIH29_23275 [gatA] is linked to Galactitol 1-phosphate (relation type not given).
  The complex of srlE + KPNIH29_20660 [srlB]/KPNIH29_10015 [srlB] + srlA is linked to Sorbitol 6-phosphate (relation type not given).
  KPNIH29_13180 [cmtB]/KPNIH29_25260 [mtlA] is linked to D-Mannitol 1-phosphate (relation type not given).
  The complex of KPNIH29_02325 [ulaA]/KPNIH29_13540 [ulaA]/KPNIH29_05665 [ulaA] + cmtB/KPNIH29_02335 [ulaC]/KPNIH29_05675 [ulaC] + KPNIH29_02330 [ulaB]/KPNIH29_13545 [ulaB]/KPNIH29_05670 [ulaB] is linked to L-Ascorbate 6-phosphate (relation type not given).
  The complex of KPNIH29_13995 [celB] group + KPNIH29_13970 [celA] group + KPNIH29_13965 [celC] group is linked to N,N'-Diacetylchitobiose 6'-phosphate/6-Phospho-beta-D-glucosyl-(1,4)-D-glucose (relation type not given).
  KPNIH29_19170 [ptsI] activates KPNIH29_18285 [fruB]/KPNIH29_23265 [ptsH]/KPNIH29_19165 [ptsH] by phosphorylation.
  KPNIH29_18285 [fruB]/KPNIH29_23265 [ptsH]/KPNIH29_19165 [ptsH] activates KPNIH29_13510 [fruA] group (KPNIH29_13510 [fruA], KPNIH29_23260 [fruA], KPNIH29_18275 [fruA], KPNIH29_13515 [fruAb]) by phosphorylation.
  D-Glucose is linked to the complex of KPNIH29_19175 [crr] + KPNIH29_09875 [ptsG] (relation type not given).
  D-Mannose is linked to the complex of KPNIH29_16660 [manZ] + KPNIH29_16655 [manY] + KPNIH29_07080 [manXa]/KPNIH29_16650 [manX] (relation type not given).
  fruK is linked to beta-D-Fructose 1,6-bisphosphate (relation type not given).
  N-Acetyl-D-glucosamine is linked to KPNIH29_07860 [nagE] (relation type not given).
  Maltose/D-Glucose is linked to the complex of KPNIH29_12000 [malX] + KPNIH29_19175 [crr] (relation type not given).
  Fructoselysine/Glucoselysine is linked to the complex of KPNIH29_07065 [gfrD]/KPNIH29_03580 [gfrD] + KPNIH29_03575 [gfrC] + KPNIH29_03570 [gfrB]/KPNIH29_07075 [gfrB] + KPNIH29_03565 [gfrA] (relation type not given).
  KPNIH29_21615 [ptsP] activates KPNIH29_23625 [ptsO] by phosphorylation.
  KPNIH29_23625 [ptsO] activates KPNIH29_23615 [ptsN] by phosphorylation.
  Sucrose is linked to KPNIH29_06830 [scrA] (relation type not given).
  Arbutin/Salicin is linked to KPNIH29_18160 [bglF] (relation type not given).
  Arbutin/Salicin/Cellobiose is linked to the complex of KPNIH29_20730 [ascF] + KPNIH29_19175 [crr] (relation type not given).
  Nitrogen is linked to KPNIH29_23615 [ptsN] (relation type not given).
  alpha,alpha-Trehalose is linked to the complex of KPNIH29_02685 [treB] + KPNIH29_19175 [crr] (relation type not given).
  N-Acetylmuramate is linked to the complex of murP + KPNIH29_19175 [crr] (relation type not given).
  D-Sorbitol is linked to the complex of srlE + KPNIH29_20660 [srlB]/KPNIH29_10015 [srlB] + srlA (relation type not given).
  Galactitol is linked to the complex of KPNIH29_23280 [gatB] + KPNIH29_23285 [gatC] + KPNIH29_23275 [gatA] (relation type not given).
  Mannitol is linked to KPNIH29_13180 [cmtB]/KPNIH29_25260 [mtlA] (relation type not given).
  Ascorbate is linked to the complex of KPNIH29_02325 [ulaA]/KPNIH29_13540 [ulaA]/KPNIH29_05665 [ulaA] + cmtB/KPNIH29_02335 [ulaC]/KPNIH29_05675 [ulaC] + KPNIH29_02330 [ulaB]/KPNIH29_13545 [ulaB]/KPNIH29_05670 [ulaB] (relation type not given).
  Cellobiose/Chitobiose is linked to the complex of KPNIH29_13995 [celB] group + KPNIH29_13970 [celA] group + KPNIH29_13965 [celC] group (relation type not given).

[Genes]
  KPNIH29_19170: phosphoenolpyruvate-protein phosphotransferase [K08483; EC 2.7.3.9]
  KPNIH29_23265: PTS fructose transporter subunit IIA [K02784]
  KPNIH29_19165: PTS sugar transporter [K02784]
  KPNIH29_19175: PTS system glucose-specific transporter subunit IIA [K02777; EC 2.7.1.-]
  KPNIH29_09875: PTS glucose-specific subunit IIBC [K02779; EC 2.7.1.199]
  KPNIH29_07860: PTS N-acetyl glucosamine transporter subunits IIABC [K02804; EC 2.7.1.193]
  KPNIH29_12000: bifunctional PTS system maltose and glucose-specific transporter subunits IICB [K02791; EC 2.7.1.199, 2.7.1.208]
  KPNIH29_06830: PTS system sucrose-specific transporter subuits IIBC [K02810; EC 2.7.1.211]
  KPNIH29_18160: PTS beta-glucoside transporter subunit IIABC [K02757; EC 2.7.1.-]
  KPNIH29_20730: PTS system cellobiose/arbutin/salicin-specific transporter subunits IIBC [K02753; EC 2.7.1.-]
  KPNIH29_13200: PTS glucose transporter subunit IIBC [K02750; EC 2.7.1.208, 2.7.1.-]
  KPNIH29_25655: PTS glucose transporter subunit IIBC [K02750; EC 2.7.1.208, 2.7.1.-]
  KPNIH29_26100: PTS system alpha-glucoside-specific transporter subunit IICB [K02750; EC 2.7.1.208, 2.7.1.-]
  KPNIH29_02685: PTS system trehalose(maltose)-specific transporter subunits IIBC [K02819; EC 2.7.1.201]
  murP (KPNIH29_25880): PTS system N-acetylmuramic acid transporter subunits IIBC [K11192; EC 2.7.1.192]
  KPNIH29_13180: PTS sugar transporter subunit IIA [K02798; EC 2.7.1.197]
  KPNIH29_25260: PTS system mannitol-specific transporter subunit IICBA [K02800; EC 2.7.1.197]
  KPNIH29_13965: molecular chaperone TorD [K02759; EC 2.7.1.196, 2.7.1.205]
  KPNIH29_10880: PTS system N,N'-diacetylchitobiose-specific transporter subunit IIA [K02759; EC 2.7.1.196, 2.7.1.205]
  KPNIH29_20850: molecular chaperone TorD [K02759; EC 2.7.1.196, 2.7.1.205]
  KPNIH29_25945: molecular chaperone TorD [K02759; EC 2.7.1.196, 2.7.1.205]
  KPNIH29_01110: PTS lactose transporter subunit IIA [K02759; EC 2.7.1.196, 2.7.1.205]
  KPNIH29_13970: cytochrome C biogenesis protein CcmE [K02760; EC 2.7.1.196, 2.7.1.205]
  KPNIH29_10865: PTS system N,N'-diacetylchitobiose-specific transporter subunit IIB [K02760; EC 2.7.1.196, 2.7.1.205]
  KPNIH29_02665: PTS cellobiose transporter subunit IIB [K02760; EC 2.7.1.196, 2.7.1.205]
  KPNIH29_20840: PTS lactose transporter subunit IIB [K02760; EC 2.7.1.196, 2.7.1.205]
  KPNIH29_25935: PTS lactose transporter subunit IIB [K02760; EC 2.7.1.196, 2.7.1.205]
  KPNIH29_01115: PTS cellobiose transporter subunit IIB [K02760; EC 2.7.1.196, 2.7.1.205]
  KPNIH29_13995: PTS cellbiose transporter subunit IIC [K02761]
  KPNIH29_10875: PTS system N,N'-diacetylchitobiose-specific transporter subunit IIC [K02761]
  KPNIH29_21685: PTS lactose transporter subunit IIC [K02761]
  KPNIH29_02675: oligo-beta-mannoside permease IIC protein [K02761]
  KPNIH29_20835: cytochrome C biogenesis protein CcmF [K02761]
  KPNIH29_20845: cytochrome C biogenesis protein CcmF [K02761]
  KPNIH29_25940: cytochrome C biogenesis protein CcmF [K02761]
  KPNIH29_03660: cytochrome C biogenesis protein CcmF [K02761]
  KPNIH29_07080: PTS mannose transporter subunit IIAB [K02793; EC 2.7.1.191]
  KPNIH29_16650: PTS mannose transporter subunit IIAB [K02794; EC 2.7.1.191]
  KPNIH29_16655: PTS mannose transporter subunit IIC [K02795]
  KPNIH29_16660: PTS mannose transporter subunit IID [K02796]
  KPNIH29_03565: PTS sugar transporter [K19506; EC 2.7.1.-]
  KPNIH29_03570: PTS sugar transporter [K19507; EC 2.7.1.-]
  KPNIH29_07075: PTS mannose transporter subunit IIAB [K19507; EC 2.7.1.-]
  KPNIH29_03575: PTS sugar transporter [K19508]
  KPNIH29_07065: PTS mannose transporter subunit IID [K19509]
  KPNIH29_03580: PTS mannose transporter subunit IID [K19509]
  KPNIH29_20660: PTS system glucitol/sorbitol-specific transporter subunit IIA [K02781; EC 2.7.1.198]
  KPNIH29_10015: PTS fructose transporter subunit IIA [K02781; EC 2.7.1.198]
  srlE (KPNIH29_20655): PTS system glucitol/sorbitol-specific transporter subunit IIB [K02782; EC 2.7.1.198]
  srlA (KPNIH29_20650): PTS system glucitol/sorbitol-specific transporter subunit IIC [K02783]
  KPNIH29_23275: PTS system galactitol-specific transporter subunit IIA [K02773; EC 2.7.1.200]
  KPNIH29_23280: PTS system galactitol-specific transporter subunit IIB [K02774; EC 2.7.1.200]
  KPNIH29_23285: PTS galactitol transporter subunit IIC [K02775]
  KPNIH29_02335: PTS ascorbate-specific transporter subunit IIA [K02821; EC 2.7.1.194]
  cmtB (KPNIH29_13550): PTS system mannitol-specific transporter subunit IIA [K02821; EC 2.7.1.194]
  KPNIH29_05675: PTS sugar transporter subunit IIA [K02821; EC 2.7.1.194]
  KPNIH29_02330: PTS system L-ascorbate-specific transporter subunit IIB [K02822; EC 2.7.1.194]
  KPNIH29_13545: PTS ascorbate transporter subunit IIB [K02822; EC 2.7.1.194]
  KPNIH29_05670: PTS mannose transporter subunit IIA [K02822; EC 2.7.1.194]
  KPNIH29_02325: PTS ascorbate transporter subunit IIC [K03475]
  KPNIH29_13540: PTS beta-glucoside transporter subunit IIBC [K03475]
  KPNIH29_05665: PTS beta-glucoside transporter subunit IIBC [K03475]
  KPNIH29_18285: bifunctional PTS system fructose-specific transporter subunit IIA/HPr protein [K11183; EC 2.7.1.202]
  KPNIH29_13510: PTS fructose transporter subunit IIC [K02770; EC 2.7.1.202]
  KPNIH29_23260: PTS fructose transporter subunit IIC [K02770; EC 2.7.1.202]
  KPNIH29_18275: PTS system fructose-specific transporter subunits IIBC [K02770; EC 2.7.1.202]
  KPNIH29_13515: PTS fructose transporter subunit IIB [K02769; EC 2.7.1.202]
  fruK (KPNIH29_18280): 1-phosphofructokinase [K00882; EC 2.7.1.56]
  KPNIH29_21615: phosphoenolpyruvate-protein phosphotransferase [K08484; EC 2.7.3.9]
  KPNIH29_23625: phosphohistidinoprotein-hexose phosphotransferase [K08485]
  KPNIH29_23615: PTS system nitrogen regulatory protein IIA(Ntr) [K02806; EC 2.7.1.-]

[Compounds on the reference map, across all species]
Pyruvate; D-Glucose; Ascorbate; Phosphoenolpyruvate; Sucrose; D-Glucose 6-phosphate; D-Fructose; D-Galactose; N-Acetyl-D-glucosamine; D-Mannose; Cellobiose; Maltose; Lactose; D-Mannose 6-phosphate; D-Glucosamine; D-Glucosamine 6-phosphate; D-Fructose 1,6-bisphosphate; N-Acetyl-D-glucosamine 6-phosphate; Mannitol; D-Mannitol 1-phosphate; alpha,alpha'-Trehalose 6-phosphate; Nitrogen; D-Sorbitol; alpha,alpha-Trehalose; D-Fructose 1-phosphate; Sorbitol 6-phosphate; D-Galactose 6-phosphate; N-Acetyl-D-galactosamine; Salicin; Sorbose; Chitobiose; Galactitol; D-Glucoside; D-Galactosamine; N-Acetylmuramate; Sorbose 1-phosphate; Maltose 6'-phosphate; 2-Amino-2-deoxy-D-gluconate; 6-Phospho-beta-D-glucosyl-(1,4)-D-glucose; Lactose 6'-phosphate; Arbutin; Arbutin 6-phosphate; Salicin 6-phosphate; Galactitol 1-phosphate; N-Acetyl-D-galactosamine 6-phosphate; D-Galactosamine 6-phosphate; 2-O-(alpha-D-Mannosyl)-D-glycerate; L-Ascorbate 6-phosphate; Fructoselysine; Fructoselysine 6-phosphate; Sucrose 6-phosphate; N-Acetylmuramic acid 6-phosphate; 2-O-(6-Phospho-alpha-mannosyl)-D-glycerate; D-Glucosaminate-6-phosphate; Glucoselysine; Glucoselysine-6-phosphate; N,N'-Diacetylchitobiose 6'-phosphate

[Related pathways]
  Fructose and mannose metabolism
